One subsystem of Lactobacillus delbrueckii subsp. sunkii strain JCM 17838 (Tjmoutinho/Lactobacillus), a genome-scale metabolic model of Lactobacillus delbrueckii subsp. allosunkii: 18 reactions and 4 genes.
The model file names no subsystems; reactions are grouped by the subsystem or pathway that their identifiers have in BiGG, VMH, KEGG or MetaCyc, so a group may be only a fragment of its pathway.

1. Dodecanoyl-[acyl-carrier protein]:malonyl-CoA C-acyltransferase(decarboxylating, oxoacyl- and enoyl-reducing), EC 1.3.1.9, 2.3.1.86
   NADH + 2 H+ + (2E)-Dodecenoyl-[acp] -> NAD + Dodecanoyl-ACP  (cytosol)
   Genes: 1050107_._3_._peg_._894

2. dodecanoyl-[acyl-carrier-protein]:malonyl-[acyl-carrier-protein] C-acyltransferase (decarboxylating), EC 2.3.1.179, 2.3.1.180, 2.3.1.41
   Dodecanoyl-ACP + Malonyl-acyl-carrierprotein- -> CO2 + 3-oxotetradecanoyl-acp + ACP  (cytosol)
   Genes: 1050107_._3_._peg_._884 and 1050107_._3_._peg_._888

3. [Acyl-carrier-protein] acetyltransferase
   CoA + H+ + hexadecanoyl-acp <-> Palmitoyl-CoA + ACP  (cytosol)
   Genes: 1050107_._3_._peg_._886

4. Malonyl-CoA:[acyl-carrier-protein] S-malonyltransferase, EC 2.3.1.39, 2.3.1.85, 2.3.1.86
   H+ + Malonyl-CoA + ACP <-> CoA + Malonyl-acyl-carrierprotein-  (cytosol)
   Genes: 1050107_._3_._peg_._886

5. butyryl-[acyl-carrier protein]:malonyl-[acyl-carrier-protein] C-acyltransferase (decarboxylating), EC 2.3.1.179, 2.3.1.180, 2.3.1.41
   Butyryl-ACP + Malonyl-acyl-carrierprotein- -> CO2 + 3-Oxohexanoyl-[acp] + ACP  (cytosol)
   Genes: 1050107_._3_._peg_._884 and 1050107_._3_._peg_._888

6. acetyl-CoA:[acyl-carrier-protein] S-acetyltransferase, EC 2.3.1.179, 2.3.1.180, 2.3.1.38
   Acetyl-CoA + ACP <-> CoA + Acetyl-ACP  (cytosol)
   Genes: 1050107_._3_._peg_._884 and 1050107_._3_._peg_._888

7. Acyl-[acyl-carrier-protein]:malonyl-[acyl-carrier-protein] C-acyltransferase (decarboxylating), EC 2.3.1.179, 2.3.1.180, 2.3.1.41
   Malonyl-acyl-carrierprotein- + Acetyl-ACP -> CO2 + Acetoacetyl-ACP + ACP  (cytosol)
   Genes: 1050107_._3_._peg_._884 and 1050107_._3_._peg_._888

8. hexanoyl-[acyl-carrier protein]:malonyl-[acyl-carrier-protein] C-acyltransferase (decarboxylating), EC 2.3.1.179, 2.3.1.180, 2.3.1.41
   H+ + Hexanoyl-ACP + Malonyl-acyl-carrierprotein- -> CO2 + 3-oxooctanoyl-acp + ACP  (cytosol)
   Genes: 1050107_._3_._peg_._884 and 1050107_._3_._peg_._888

9. Decanoyl-[acyl-carrier protein]:malonyl-[acyl-carrier-protein] C-acyltransferase (decarboxylating), EC 2.3.1.179, 2.3.1.180, 2.3.1.41
   Decanoyl-ACP + Malonyl-acyl-carrierprotein- -> CO2 + 3-oxododecanoyl-acp + ACP  (cytosol)
   Genes: 1050107_._3_._peg_._884 and 1050107_._3_._peg_._888

10. Tetradecanoyl-[acyl-carrier protein]:malonyl-[acyl-carrier-protein] C-acyltransferase (decarboxylating), EC 2.3.1.179, 2.3.1.180, 2.3.1.41
   Myristoyl-ACP + Malonyl-acyl-carrierprotein- -> CO2 + 3-oxohexadecanoyl-acp + ACP  (cytosol)
   Genes: 1050107_._3_._peg_._884 and 1050107_._3_._peg_._888

11. Octanoyl-[acyl-carrier protein]:malonyl-[acyl-carrier-protein] C-acyltransferase (decarboxylating), EC 2.3.1.179, 2.3.1.180, 2.3.1.41
   Octanoyl-ACP + Malonyl-acyl-carrierprotein- -> CO2 + 3-oxodecanoyl-acp + ACP  (cytosol)
   Genes: 1050107_._3_._peg_._884 and 1050107_._3_._peg_._888

12. Decanoyl-[acyl-carrier protein]:malonyl-CoA C-acyltransferase(decarboxylating, oxoacyl- and enoyl-reducing), EC 1.3.1.9, 2.3.1.86
   NADH + 2 H+ + (2E)-Decenoyl-[acp] -> NAD + Decanoyl-ACP  (cytosol)
   Genes: 1050107_._3_._peg_._894

13. Butyryl-[acyl-carrier protein]:malonyl-CoA C-acyltransferase(decarboxylating, oxoacyl- and enoyl-reducing), EC 1.3.1.9, 2.3.1.86
   NADH + 2 H+ + But-2-enoyl-[acyl-carrier protein] -> NAD + Butyryl-ACP  (cytosol)
   Genes: 1050107_._3_._peg_._894

14. rxn07579, EC 1.3.1.-, 1.3.1.9
   NADH + H+ + (2E)-Octadecenoyl-[acp] <-> NAD + Stearoyl-[acyl-carrier protein]  (cytosol)
   Genes: 1050107_._3_._peg_._894

15. Octanoyl-[acyl-carrier protein]:malonyl-CoA C-acyltransferase(decarboxylating, oxoacyl- and enoyl-reducing), EC 1.3.1.9, 2.3.1.86
   NADH + H+ + (2E)-Octenoyl-[acp] -> NAD + Octanoyl-ACP  (cytosol)
   Genes: 1050107_._3_._peg_._894

16. Hexadecanoyl-[acyl-carrier protein]:malonyl-CoA C-acyltransferase(decarboxylating, oxoacyl- and enoyl-reducing), EC 1.3.1.9, 2.3.1.86
   NADH + H+ + (2E)-Hexadecenoyl-[acp] -> NAD + hexadecanoyl-acp  (cytosol)
   Genes: 1050107_._3_._peg_._894

17. Tetradecanoyl-[acyl-carrier protein]:malonyl-CoA C-acyltransferase(decarboxylating, oxoacyl- and enoyl-reducing), EC 1.3.1.9, 2.3.1.86
   NADH + 2 H+ + (2E)-Tetradecenoyl-[acp] -> NAD + Myristoyl-ACP  (cytosol)
   Genes: 1050107_._3_._peg_._894

18. Hexanoyl-[acyl-carrier protein]:malonyl-CoA C-acyltransferase(decarboxylating, oxoacyl- and enoyl-reducing), EC 1.3.1.9, 2.3.1.86
   NADH + H+ + (2E)-Hexenoyl-[acp] -> NAD + Hexanoyl-ACP  (cytosol)
   Genes: 1050107_._3_._peg_._894

Genes: 1050107_._3_._peg_._884, 1050107_._3_._peg_._888, 1050107_._3_._peg_._894, 1050107_._3_._peg_._886

Subsystem: Fatty acid biosynthesis